One subsystem of 220927.3 (emmamglass/ProbioticsAndWomensHealth), a genome-scale metabolic model of Mycobacterium saskatchewanense: 11 reactions and 10 genes.
The model file names no subsystems; reactions are grouped by the subsystem or pathway that their identifiers have in BiGG, VMH, KEGG or MetaCyc, so a group may be only a fragment of its pathway.
Identifiers like mmal:CKJ54_06605 are KEGG genes, often of other species, which seem to stand in for this genome's matching genes.

- 4-(Phosphonooxy)-threonine + H2O → 4-Hydroxy-L-threonine + Phosphate in the cytosol. O-Phospho-4-hydroxy-L-threonine phospho-lyase (adding water) (EC 4.2.3.1), encoded by mmal:CKJ54_06605.
- Pyridoxol + NADP ⇌ Pyridoxal + NADPH + H+ in the cytosol. PYRIDOXINE-4-DEHYDROGENASE-RXN (EC 1.1.1.65), encoded by rru:Rru_A1059 or bur:Bcep18194_B1236 or bur:Bcep18194_B2855 or mavi:RC58_05445 or mmal:CKJ54_21345.
- 4-(Phosphonooxy)-threonine + 2-Oxoglutarate ⇌ 2-Oxo-3-hydroxy-4-phosphobutanoate + L-Glutamate in the cytosol. O-Phospho-4-hydroxy-L-threonine:2-oxoglutarate aminotransferase (EC 2.6.1.52), encoded by mfj:MFLOJ_44570.
- Pyridoxine phosphate + O2 → Pyridoxal phosphate + H2O2 in the cytosol. 1.4.3.5 (Plastidal), encoded by mpa:MAP_0828.
- Pyridoxamine phosphate + H2O + O2 → NH3 + Pyridoxal phosphate + H2O2 in the cytosol. 1.4.3.5 (Plastidal), encoded by mpa:MAP_0828.
- O2 + Pyridoxol → H2O2 + Pyridoxal in the cytosol. Pyridoxine:oxygen oxidoreductase (deaminating) (EC 1.1.3.12, 1.4.3.5), encoded by mpa:MAP_0828.
- PM + H2O + O2 → NH3 + H2O2 + Pyridoxal in the cytosol. Pyridoxamine:oxygen oxidoreductase (deaminating) (EC 1.4.3.5), encoded by mpa:MAP_0828.
- NAD + 4-(Phosphonooxy)-threonine ⇌ 2-Amino-3-oxo-4-phosphonooxybutyrate + NADH + H+ in the cytosol. NAD-dependent threonine 4-phosphate dehydrogenase (EC 1.1.1.262), encoded by rhj:HZY79_12550.
- H+ + 2-Amino-3-oxo-4-phosphonooxybutyrate → 3-Amino-2-oxopropyl phosphate + CO2 in the cytosol. rxn05116, encoded by rhj:HZY79_12550.
- 3-Hydroxy-2-methylpyridine-5-carboxylate + NADPH + O2 → 2-(Acetamidomethylene)succinate + NADP in the cytosol. 3-Hydroxy-2-Methylpyridine-5-Carboxylate,Nadph:Oxygen Oxidoreductase (Decyclizing) (EC 1.14.12.4), encoded by mesp:C1M53_04625.
- 3-Hydroxy-2-methylpyridine-5-carboxylate + NADH + O2 → NAD + 2-(Acetamidomethylene)succinate in the cytosol. 3-Hydroxy-2-Methylpyridine-5-Carboxylate,Nadh:Oxygen Oxidoreductase (Decyclizing) (EC 1.14.12.4), encoded by mesp:C1M53_04625.

Genes: mmal:CKJ54_06605, rru:Rru_A1059, bur:Bcep18194_B1236, bur:Bcep18194_B2855, mavi:RC58_05445, mmal:CKJ54_21345, mfj:MFLOJ_44570, mpa:MAP_0828, rhj:HZY79_12550, mesp:C1M53_04625

Subsystem: Vitamin B6 metabolism